Amino sugar and nucleotide sugar metabolism in an organism or community that the file does not name
Subsystem of meoh_v2_KBase_model (marichards/methanococcus), a genome-scale metabolic model of an organism or community that the file does not name. It holds 8 reactions and 7 genes.
The model file names no subsystems; reactions are grouped by the subsystem or pathway that their identifiers have in BiGG, VMH, KEGG or MetaCyc, so a group may be only a fragment of its pathway.

reaction | equation | compartment | EC | gene rule | PMID
rxn03638_c0__c0: Acetyl-CoA:D-glucosamine-1-phosphate N-acetyltransferase | Acetyl-CoA + D-Glucosamine1-phosphate -> CoA + N-Acetyl-D-glucosamine1-phosphate + H+ | cytosol_0 | 2.3.1.157 | (kb|g.575.peg.1076) and (kb|g.575.peg.1076) | -
rxn00293_c0__c0: UTP:N-acetyl-alpha-D-glucosamine-1-phosphate uridylyltransferase | N-Acetyl-D-glucosamine1-phosphate + UTP <-> UDP-N-acetylglucosamine + PPi | cytosol_0 | 2.7.7.23 | (kb|g.575.peg.1076) and (kb|g.575.peg.1076) | -
rxn00295_c0__c0: UDP-N-acetyl-D-glucosamine 4-epimerase | UDP-N-acetylglucosamine <-> UDP-N-acetyl-D-galactosamine | cytosol_0 | 5.1.3.2, 5.1.3.7 | kb|g.575.peg.1090 | -
rxn00292_c0__c0: UDP-N-acetyl-D-glucosamine 2-epimerase | UDP-N-acetylglucosamine + H2O -> N-Acetyl-D-mannosamine + UDP | cytosol_0 | 3.2.1.183, 5.1.3.14 | kb|g.575.peg.705 or kb|g.575.peg.357 | -
rxn00297_c0__c0: UDP-N-acetyl-D-glucosamine 2-epimerase | UDP-N-acetylglucosamine <-> UDP-N-acetyl-D-mannosamine | cytosol_0 | 5.1.3.14 | kb|g.575.peg.705 or kb|g.575.peg.357 | -
rxn02377_c0__c0: UDP-N-acetyl-D-mannosamine:NAD+ 1-oxidoreductase | 2 NAD + UDP-N-acetyl-D-mannosamine + H2O <-> 2 NADH + 3 H+ + UDP-N-acetyl-D-mannosaminouronate | cytosol_0 | 1.1.1.-, 1.1.1.336 | kb|g.575.peg.706 | -
rxn00298_c0__c0: UDP-N-acetyl-D-glucosamine:NAD+ 6-oxidoreductase | UDP-N-acetylglucosamine + 2 NAD + H2O <-> UDP-N-acetyl-D-glucosaminouronate + 2 NADH + 3 H+ | cytosol_0 | 1.1.1.136 | kb|g.575.peg.353 | -
rxn01485_c0__c0: D-Glucosamine 1-phosphate 1,6-phosphomutase | D-Glucosamine1-phosphate <-> D-Glucosamine phosphate | cytosol_0 | 5.4.2.10 | kb|g.575.peg.1077 | -